One subsystem of Prevotella_sp._TF2-5_[PrespTF25_FD]-draft (thh32/MiMiC2), a genome-scale metabolic model of Prevotella sp.: 7 reactions and 4 genes.

1. L-Cysteine hydrogen-sulfide-lyase (deaminating; pyruvate-forming), EC 4.4.1.13, 4.4.1.6, 4.4.1.8
   H2O + L-Cysteine → H+ + NH3 + Pyruvate + H2S  (cytosol)
   Genes: scaffold00001_79848_81122 or scaffold00002_352820_351654 or scaffold00005_28513_29670 or scaffold00007_96208_97494

2. L-Cystine L-Cysteine-lyase (deaminating), EC 4.4.1.13, 4.4.1.6, 4.4.1.8
   H2O + L-Cystine ⇌ NH3 + Pyruvate + Thiocysteine  (cytosol)
   Genes: scaffold00001_79848_81122 or scaffold00002_352820_351654 or scaffold00005_28513_29670 or scaffold00007_96208_97494

3. Cystathionine L-homocysteine-lyase (deaminating), EC 4.4.1.13, 4.4.1.6, 4.4.1.8
   H2O + Cystathionine → NH3 + Pyruvate + Homocysteine  (cytosol)
   Genes: scaffold00002_352820_351654 or scaffold00005_28513_29670

4. Selenocystathionine L-homocysteine-lyase (deaminating), EC 4.4.1.13, 4.4.1.6, 4.4.1.8
   H2O + Selenocystathionine → NH3 + Pyruvate + Selenohomocysteine  (cytosol)
   Genes: scaffold00002_352820_351654 or scaffold00005_28513_29670

5. S-Alkyl-L-cysteine alkylthiol-lyase (deaminating), EC 4.4.1.13, 4.4.1.6, 4.4.1.8
   H+ + H2O + S-Alkyl-L-cysteine → NH3 + Pyruvate + Alkyl thiol  (cytosol)
   Genes: scaffold00002_352820_351654 or scaffold00005_28513_29670

6. RS-CH2-CH(NH3+)COO- thiol-lyase (deaminating), EC 4.4.1.13, 4.4.1.6, 4.4.1.8
   H+ + H2O + S-Aryl-L-cysteine → NH3 + Pyruvate + RSH  (cytosol)
   Genes: scaffold00002_352820_351654 or scaffold00005_28513_29670

7. L-cystathionine L-homocysteine-lyase (deaminating; pyruvate-forming), EC 4.4.1.13, 4.4.1.6, 4.4.1.8
   H2O + (2R)-2-azaniumyl-4-{[(2R)-2-azaniumyl-2-carboxylatoethyl]sulfanyl}butanoate → NH3 + Pyruvate + Homocysteine  (cytosol)
   Genes: scaffold00002_352820_351654 or scaffold00005_28513_29670

Subsystem: glucosinolate biosynthesis from tyrosine